One subsystem of Model Exported from COBRA Toolbox (emilpaulitz/PCM), a genome-scale metabolic model of an organism or community that the file does not name: 8 reactions and 7 genes.

1. 1-(5-phospho-D-ribosyl)-ATP:diphosphate phospho-alpha-D-ribosyl-transferase, EC 2.4.2.17
   Diphosphate, Pyrophosphate + 1-(5-Phospho-D-ribosyl)-ATP <-> Adenosine 5-triphosphate + 6 H+, proton + 5-Phosphoribosyl 1-pyrophosphate  (chloroplast)
   Genes: ATAre_2_1G18560 or ATAre_2_1G51920
   Rhea 18473, 18474; KEGG R01071; MetaNetX MNXR153057

2. 5-Amino-2-oxopentanoate:2-oxoglutarate aminotransferase, EC 2.6.1.9
   alpha-Ketoglutarate, 2-Oxoglutarate + H+, proton + L-Histidinol phosphate <-> Glutamate + 3-(Imidazol-4-yl)-2-oxopropyl phosphate  (chloroplast)
   Genes: ATAre_2_1G63850 or ATAre_2_4G27790
   Rhea 23744, 23745; KEGG R03243; MetaNetX MNXR95852

3. L-histidinol-phosphate phosphohydrolase, EC 3.1.3.15
   H2O, water + L-Histidinol phosphate -> Orthophosphate + 2 H+, proton + L-histidinol  (chloroplast)
   Rhea 14465, 14466; KEGG R03013; MetaNetX MNXR100642

4. D-erythro-1-(Imidazol-4-yl)glycerol 3-phosphate hydro-lyase, EC 4.2.1.19
   D-erythro-1-(Imidazol-4-yl)glycerol 3-phosphate -> H2O, water + 3-(Imidazol-4-yl)-2-oxopropyl phosphate  (chloroplast)
   Genes: ATAre_2_3G31570 or ATAre_2_4G22190
   Rhea 11040, 11041; KEGG R03457; MetaNetX MNXR100813

5. Phosphoribosyl-ATP pyrophosphohydrolase, EC 3.6.1.31
   H2O, water + 1-(5-Phospho-D-ribosyl)-ATP -> Diphosphate, Pyrophosphate + 3 H+, proton + Phosphoribosyl-AMP  (chloroplast)
   Rhea 22828, 22829; KEGG R04035; MetaNetX MNXR146121

6. 1-(5-phospho-D-ribosyl)-AMP 1,6-hydrolase, EC 3.5.4.19
   H2O, water + Phosphoribosyl-AMP -> 5-(5-Phospho-D-ribosylaminoformimino)-1-(5-phosphoribosyl)-imidazole-4-carboxamide  (chloroplast)
   Rhea 20049, 20050; KEGG R04037; MetaNetX MNXR146119

7. N-(5'-phospho-D-ribosylformimino)-5-amino-1- (5''-phospho-D-ribosyl)-4-imidazolecarboxamide ketol-isomerase;, EC 5.3.1.16
   5-(5-Phospho-D-ribosylaminoformimino)-1-(5-phosphoribosyl)-imidazole-4-carboxamide -> N-(5'-Phospho-D-1'-ribulosylformimino)-5-amino-1-(5''-phospho-D-ribosyl)-4-imidazolecarboxamide  (chloroplast)
   Rhea 15469, 15470; KEGG R04640; MetaNetX MNXR103169

8. 5-[(5-phospho-1-deoxy-D-ribulos-1-ylamino)methylideneamino]-1-(5-phospho-beta-D-ribosyl)imidazole-4-carboxamide D-erythro-1-(imidazol-4-yl)glycerol 3-phosphate-lyase (L-glutamine-hydrolysing; 5-amino-1-(5-phospho-beta-D-ribosyl)imidazole-4-carboxamide-forming), EC 4.3.2.10
   Glutamine + N-(5'-Phospho-D-1'-ribulosylformimino)-5-amino-1-(5''-phospho-D-ribosyl)-4-imidazolecarboxamide -> Glutamate + 3 H+, proton + D-erythro-1-(Imidazol-4-yl)glycerol 3-phosphate + 5-amino-1-(5-phospho-D-ribosyl)imidazole-4-carboxamide  (chloroplast)
   Genes: ATAre_2_4G33770
   Rhea 24793, 24794; KEGG R04558; MetaNetX MNXR188249

Subsystem: MetaCyc:L-histidine biosynthesis